Transport in an organism or community that the file does not name
Subsystem of CL_bin_1_pep (JianfengLiu1/Biohydrogen_GEMs_iMeta), a genome-scale metabolic model of an organism or community that the file does not name. It holds 59 reactions and 23 genes.
The model file names no subsystems; reactions are grouped by the subsystem or pathway that their identifiers have in BiGG, VMH, KEGG or MetaCyc, so a group may be only a fragment of its pathway.

1. Trans-4-Hydroxy-L-proline transport (transport mechanism unknown - evidence from biolog data)
   Trans 4 Hydroxy L proline [extracellular space] <-> Trans 4 Hydroxy L proline [cytosol]

2. Agmatine/putrescine antiporter (periplasm)
   Agmatine [periplasm] + Putrescine [cytosol] <-> Agmatine [cytosol] + Putrescine [periplasm]
   MetaNetX MNXR95553

3. L-alanine transport via ABC system
   L-Alanine [extracellular space] + ATP [cytosol] + H2O [cytosol] -> ADP [cytosol] + L-Alanine [cytosol] + H+ [cytosol] + Phosphate [cytosol]
   Genes: CL_bin_1_GM000298
   MetaNetX MNXR95703

4. Arsenite transport via diffusion (extracellular to cytoplasm)
   Arsenite [cytosol] <-> Arsenite [extracellular space]

5. L-aspartate transport via ABC system, EC 3.6.3.21
   L-Aspartate [extracellular space] + ATP [cytosol] + H2O [cytosol] -> ADP [cytosol] + L-Aspartate [cytosol] + H+ [cytosol] + Phosphate [cytosol]
   Genes: CL_bin_1_GM000130 or CL_bin_1_GM000298
   Rhea 29039, 29040; MetaNetX MNXR96103

6. Calcium efflux  via ABC system, EC 3.6.3.8
   ATP [cytosol] + Calcium [cytosol] + H2O [cytosol] -> ADP [cytosol] + Calcium [extracellular space] + H+ [cytosol] + Phosphate [cytosol]
   Genes: CL_bin_1_GM000904
   Rhea 18105, 18106; MetaNetX MNXR96435

7. Cadminum transport out via antiport
   Cadmium [cytosol] + H+ [extracellular space] + Potassium [extracellular space] -> Cadmium [extracellular space] + H+ [cytosol] + Potassium [cytosol]
   Genes: CL_bin_1_GM000834
   MetaNetX MNXR96498

8. Methanethiol diffusion
   Methanethiol [extracellular space] <-> Methanethiol [cytosol]
   MetaNetX MNXR96663

9. Cresol transport via diffusion
   4-Cresol [cytosol] -> 4-Cresol [extracellular space]

10. L-cysteine transport via ABC system, EC 3.6.3.21
   ATP [cytosol] + L-Cysteine [extracellular space] + H2O [cytosol] -> ADP [cytosol] + L-Cysteine [cytosol] + H+ [cytosol] + Phosphate [cytosol]
   Genes: CL_bin_1_GM000298
   Rhea 29783, 29784; MetaNetX MNXR97025

11. Major Facilitator(MFS) TCDB:2.A.1.14.6
   Chloride [extracellular space] <-> Chloride [cytosol]
   Rhea 29823, 29824; MetaNetX MNXR96797

12. Copper transport via ABC system, EC 3.6.3.4
   ATP [cytosol] + Copper [extracellular space] + H2O [cytosol] -> ADP [cytosol] + Copper [cytosol] + H+ [cytosol] + Phosphate [cytosol]
   Genes: CL_bin_1_GM001844
   Rhea 10376, 10377; MetaNetX MNXR96952

13. Dipeptide transport via ABC system  cgly
   ATP [cytosol] + Cys Gly [extracellular space] + H2O [cytosol] -> ADP [cytosol] + Cys Gly [cytosol] + H+ [cytosol] + Phosphate [cytosol]
   Genes: CL_bin_1_GM000757
   MetaNetX MNXR96656

14. 5-Deoxy-D-ribose transport by diffusion
   5'-deoxyribose [cytosol] -> 5'-deoxyribose [extracellular space]

15. Iron (II) transport via ABC system
   ATP [cytosol] + Fe2+ [extracellular space] + H2O [cytosol] -> ADP [cytosol] + Fe2+ [cytosol] + H+ [cytosol] + Phosphate [cytosol]
   Genes: CL_bin_1_GM001568 or CL_bin_1_GM001931
   MetaNetX MNXR99504

16. Iron  III  dicitrate transport via ABC system
   ATP [cytosol] + 2 Citrate [extracellular space] + Iron (Fe3+) [extracellular space] + H2O [cytosol] -> ADP [cytosol] + 2 Citrate [cytosol] + Iron (Fe3+) [cytosol] + H+ [cytosol] + Phosphate [cytosol]
   Genes: CL_bin_1_GM002067
   MetaNetX MNXR99538

17. FEexchange
   Iron (Fe3+) [extracellular space] <-> Iron (Fe3+) [cytosol]

18. Folate transport via proton simport
   Folate [extracellular space] + H+ [extracellular space] -> Folate [cytosol] + H+ [cytosol]
   MetaNetX MNXR99612

19. L-Fucose transport (transport mechanism unknown - evidence from biolog data)
   L-Fucose [extracellular space] <-> L-Fucose [cytosol]

20. Galactitol transport via PEP:Pyr PTS
   Galactitol [extracellular space] + Phosphoenolpyruvate [cytosol] -> Galactitol 1-phosphate [cytosol] + Pyruvate [cytosol]
   MetaNetX MNXR100018

21. D-galacturonate transport via proton symport, reversible
   D-Galacturonate [extracellular space] + H+ [extracellular space] -> D-Galacturonate [cytosol] + H+ [cytosol]
   Genes: CL_bin_1_GM000058 or CL_bin_1_GM002154
   MetaNetX MNXR100020

22. D galactose transport in via proton symport
   D-Galactose [extracellular space] + H+ [extracellular space] -> D-Galactose [cytosol] + H+ [cytosol]
   Genes: CL_bin_1_GM001719
   Rhea 29019, 29020; MetaNetX MNXR100026

23. D-glucuronate transport via proton symport, reversible
   D-Glucuronate [extracellular space] + H+ [extracellular space] -> D-Glucuronate [cytosol] + H+ [cytosol]
   Genes: CL_bin_1_GM000058 or CL_bin_1_GM002154
   Rhea 28955, 28956; MetaNetX MNXR100234

24. L-glutamine transport via ABC system, EC 3.6.3.21
   ATP [cytosol] + L-Glutamine [extracellular space] + H2O [cytosol] -> ADP [cytosol] + L-Glutamine [cytosol] + H+ [cytosol] + Phosphate [cytosol]
   Genes: CL_bin_1_GM000130 or CL_bin_1_GM000298
   Rhea 29895, 29896; MetaNetX MNXR100258

25. Glucan transport via ATP transporter
   ATP [cytosol] + Beta-1,3/1,4-glucan (Barley, n=6, Glc beta1->3,4 Glc) [extracellular space] + H2O [cytosol] -> ADP [cytosol] + Beta-1,3/1,4-glucan (Barley, n=6, Glc beta1->3,4 Glc) [cytosol] + H+ [cytosol] + Phosphate [cytosol]
   MetaNetX MNXR100279

26. Glucan transport via ATP transporter
   ATP [cytosol] + Beta-1,3/1,4-glucan (Barley, n=4, Glc beta1->3,4 Glc) [extracellular space] + H2O [cytosol] -> ADP [cytosol] + Beta-1,3/1,4-glucan (Barley, n=4, Glc beta1->3,4 Glc) [cytosol] + H+ [cytosol] + Phosphate [cytosol]
   MetaNetX MNXR100280

27. L-glutamate transport via ABC system, EC 3.6.3.21
   ATP [cytosol] + L-Glutamate [extracellular space] + H2O [cytosol] -> ADP [cytosol] + L-Glutamate [cytosol] + H+ [cytosol] + Phosphate [cytosol]
   Genes: CL_bin_1_GM000130 or CL_bin_1_GM000298
   Rhea 29035, 29036; MetaNetX MNXR100299

28. Glutathione transport
   ATP [cytosol] + Reduced glutathione [extracellular space] + H2O [cytosol] -> ADP [cytosol] + Reduced glutathione [cytosol] + H+ [cytosol] + Phosphate [cytosol]
   Genes: CL_bin_1_GM000130 or CL_bin_1_GM001331

29. H2s transport (diffusion)
   Hydrogen sulfide [cytosol] <-> Hydrogen sulfide [extracellular space]
   Genes: none (spontaneous)
   MetaNetX MNXR100494

30. L-histidine transport via ABC system, EC 3.6.3.21
   ATP [cytosol] + H2O [cytosol] + L-Histidine [extracellular space] -> ADP [cytosol] + H+ [cytosol] + L-Histidine [cytosol] + Phosphate [cytosol]
   Genes: CL_bin_1_GM000298
   Rhea 29891, 29892; MetaNetX MNXR100644

31. L-isoleucine transport via ABC system
   ATP [cytosol] + H2O [cytosol] + L-Isoleucine [extracellular space] -> ADP [cytosol] + H+ [cytosol] + L-Isoleucine [cytosol] + Phosphate [cytosol]
   Genes: CL_bin_1_GM000298
   Rhea 29819, 29820; MetaNetX MNXR100821

32. Lactose transport via ABC system (import)
   ATP [cytosol] + H2O [cytosol] + Lactose [extracellular space] -> ADP [cytosol] + H+ [cytosol] + Lactose [cytosol] + Phosphate [cytosol]
   MetaNetX MNXR101024

33. L-leucine transport via ABC system
   ATP [cytosol] + H2O [cytosol] + L-Leucine [extracellular space] -> ADP [cytosol] + H+ [cytosol] + L-Leucine [cytosol] + Phosphate [cytosol]
   Genes: CL_bin_1_GM000298
   Rhea 29807, 29808; MetaNetX MNXR101054

34. Laminoribiose transport via ABC-transporter
   ATP [cytosol] + H2O [cytosol] + Laminaribiose [extracellular space] -> ADP [cytosol] + H+ [cytosol] + Laminaribiose [cytosol] + Phosphate [cytosol]
   MetaNetX MNXR101099

35. D-methionine transport via ABC system
   ATP [cytosol] + H2O [cytosol] + D-Methionine [extracellular space] -> ADP [cytosol] + H+ [cytosol] + D-Methionine [cytosol] + Phosphate [cytosol]
   Genes: CL_bin_1_GM000130 or CL_bin_1_GM000298
   Rhea 29767, 29768; MetaNetX MNXR101472

36. L-methionine transport via ABC system
   ATP [cytosol] + H2O [cytosol] + L-Methionine [extracellular space] -> ADP [cytosol] + H+ [cytosol] + L-Methionine [cytosol] + Phosphate [cytosol]
   Genes: CL_bin_1_GM000130 or CL_bin_1_GM000298
   Rhea 29779, 29780; MetaNetX MNXR101489

37. Magnesium transport in/out via permease (no H+)
   Magnesium [cytosol] <-> Magnesium [extracellular space]
   Genes: CL_bin_1_GM000758 or CL_bin_1_GM001412
   Rhea 29827, 29828; MetaNetX MNXR101507

38. Manganese transport via ABC system, EC 3.6.3.35
   ATP [cytosol] + H2O [cytosol] + Manganese [extracellular space] -> ADP [cytosol] + H+ [cytosol] + Manganese [cytosol] + Phosphate [cytosol]
   Genes: CL_bin_1_GM001005
   Rhea 17365, 17366; MetaNetX MNXR101680

39. NADH: quinone oxidoreductas, NQR-type
   4 H+ [cytosol] + Sodium [cytosol] + NADH [cytosol] + Ubiquinone-8 [cytosol] -> 3 H+ [periplasm] + Sodium [periplasm] + NAD+ [cytosol] + Ubiquinol-8 [cytosol]
   Genes: CL_bin_1_GM000230 and CL_bin_1_GM000232 and CL_bin_1_GM000233 and CL_bin_1_GM000234
   MetaNetX MNXR101878

40. Octadecanoate transport via proton symport
   H+ [periplasm] + Octadecanoate (n-C18:0) [periplasm] -> H+ [cytosol] + Octadecanoate (n-C18:0) [cytosol]
   MetaNetX MNXR102142

41. OCTSCOA IN
   Octacosanoyl-CoA [extracellular space] -> Octacosanoyl-CoA [cytosol]

42. Inorganic diphosphatase (sodium translocation)
   H2O [cytosol] + Sodium [cytosol] + Diphosphate [cytosol] -> H+ [cytosol] + Sodium [extracellular space] + 2 Phosphate [cytosol]
   Genes: CL_bin_1_GM002038
   MetaNetX MNXR103072

43. L-proline transport via ABC system
   ATP [cytosol] + H2O [cytosol] + L-Proline [extracellular space] -> ADP [cytosol] + H+ [cytosol] + Phosphate [cytosol] + L-Proline [cytosol]
   Genes: CL_bin_1_GM000298
   Rhea 29815, 29816; MetaNetX MNXR103210

44. D ribose transport out via ABC system
   ATP [cytosol] + H2O [cytosol] + D-Ribose [cytosol] -> ADP [cytosol] + H+ [cytosol] + Phosphate [cytosol] + D-Ribose [extracellular space]
   Rhea 29903, 29904; MetaNetX MNXR104035

45. Siderophore Mediated Iron Acquisition: Staphyloferrin B transport via ABC
   ATP [cytosol] + H2O [cytosol] + Iron bound extracellular staphyloferrin A [extracellular space] -> ADP [cytosol] + Fe2+ [cytosol] + H+ [cytosol] + Phosphate [cytosol] + Staphyloferrin A [cytosol]
   Genes: CL_bin_1_GM001568

46. Siderophore Mediated Iron Acquisition: Staphyloferrin A export
   ATP [cytosol] + H2O [cytosol] + Staphyloferrin A [cytosol] -> ADP [cytosol] + H+ [cytosol] + Phosphate [cytosol] + Staphyloferrin A [extracellular space]
   Genes: CL_bin_1_GM001568

47. Sulfur diffusion
   Sulfur [extracellular space] <-> Sulfur [cytosol]
   Genes: none (spontaneous)
   MetaNetX MNXR138845

48. D-tartrate transport (transport mechanism unknown - evidence from biolog data)
   D-tartrate [extracellular space] <-> D-tartrate [cytosol]

49. L-valine transport via ABC system
   ATP [cytosol] + H2O [cytosol] + L-Valine [extracellular space] -> ADP [cytosol] + H+ [cytosol] + Phosphate [cytosol] + L-Valine [cytosol]
   Genes: CL_bin_1_GM000298
   Rhea 29803, 29804; MetaNetX MNXR105187

50. Xylotriose ABC transport
   ATP [cytosol] + H2O [cytosol] + Xylotriose [extracellular space] -> ADP [cytosol] + H+ [cytosol] + Phosphate [cytosol] + Xylotriose [cytosol]
   MetaNetX MNXR105250

51. Oligo-xylan ABC transport
   ATP [cytosol] + H2O [cytosol] + Xylan (4 backbone units, 1 glcur side chain) [extracellular space] -> ADP [cytosol] + H+ [cytosol] + Phosphate [cytosol] + Xylan (4 backbone units, 1 glcur side chain) [cytosol]
   MetaNetX MNXR105251

52. Xylobiose ABC transport
   ATP [cytosol] + H2O [cytosol] + Xylobiose [extracellular space] -> ADP [cytosol] + H+ [cytosol] + Phosphate [cytosol] + Xylobiose [cytosol]
   MetaNetX MNXR105252

53. Zinc transport out via antiport
   H+ [extracellular space] + Potassium [extracellular space] + Zinc [cytosol] -> H+ [cytosol] + Potassium [cytosol] + Zinc [extracellular space]
   Genes: CL_bin_1_GM000834
   MetaNetX MNXR105279

54. ADD_xyl
   Diphosphate [extracellular space] + H+ [extracellular space] -> Diphosphate [cytosol] + H+ [cytosol]

55. PIexchange
   Phosphate [extracellular space] <-> Phosphate [cytosol]

56. Acetoin transport via ABC system
   R Acetoin [extracellular space] + ATP [cytosol] + H2O [cytosol] -> R Acetoin [cytosol] + ADP [cytosol] + H+ [cytosol] + Phosphate [cytosol]
   Genes: CL_bin_1_GM001810
   MetaNetX MNXR95424

57. Acetoin efflux  via ABC system
   R Acetoin [cytosol] + ATP [cytosol] + H2O [cytosol] -> R Acetoin [extracellular space] + ADP [cytosol] + H+ [cytosol] + Phosphate [cytosol]
   Genes: CL_bin_1_GM001810
   MetaNetX MNXR95425

58. Cobalt (Co+2) transport via diffusion (extracellular to cytoplasm)
   Co2+ [cytosol] <-> Co2+ [extracellular space]
   Genes: CL_bin_1_GM000758
   Rhea 28578, 28579; MetaNetX MNXR96821

59. Cobalt transport via ABC system
   ATP [cytosol] + Co2+ [extracellular space] + H2O [cytosol] -> ADP [cytosol] + Co2+ [cytosol] + H+ [cytosol] + Phosphate [cytosol]
   Genes: CL_bin_1_GM002139
   Rhea 32779, 32780; MetaNetX MNXR96862

Genes: CL_bin_1_GM001810, CL_bin_1_GM000298, CL_bin_1_GM000130, CL_bin_1_GM000904, CL_bin_1_GM000834, CL_bin_1_GM000758, CL_bin_1_GM002139, CL_bin_1_GM001844, CL_bin_1_GM000757, CL_bin_1_GM001568, CL_bin_1_GM001931, CL_bin_1_GM002067, CL_bin_1_GM000058, CL_bin_1_GM002154, CL_bin_1_GM001719, CL_bin_1_GM001331, CL_bin_1_GM001412, CL_bin_1_GM001005, CL_bin_1_GM000230, CL_bin_1_GM000232, CL_bin_1_GM000233, CL_bin_1_GM000234, CL_bin_1_GM002038